A KEGG organism pathway
Organism: Escherichia coli ATCC 8739 (Prokaryotes > Bacteria > Enterobacteria > Escherichia)
Genes are placed on KEGG's reference pathway by orthology. The organism may not use every step.

Reaction sequence 1 (genes listed for only part of it):
1) L-Aspartate => 4-Phospho-L-aspartate. ATP + L-Aspartate <=> ADP + 4-Phospho-L-aspartate (R00480, EC 2.7.2.4). Catalysed by aspartate kinase: EcolC_4006; bifunctional aspartokinase / homoserine dehydrogenase 1: EcolC_3653; bifunctional aspartokinase / homoserine dehydrogenase 2: EcolC_4075.
2) 4-Phospho-L-aspartate => L-Aspartate 4-semialdehyde. L-Aspartate 4-semialdehyde + Orthophosphate + NADP+ <=> 4-Phospho-L-aspartate + NADPH + H+ (R02291, EC 1.2.1.11). Catalysed by aspartate-semialdehyde dehydrogenase: EcolC_0279.
3) L-Aspartate 4-semialdehyde <=> L-Homoserine. L-Homoserine + NAD+ <=> L-Aspartate 4-semialdehyde + NADH + H+ (R01773, EC 1.1.1.3). Catalysed by bifunctional aspartokinase / homoserine dehydrogenase 1: EcolC_3653; bifunctional aspartokinase / homoserine dehydrogenase 2: EcolC_4075. Alternatively: L-Homoserine + NADP+ <=> L-Aspartate 4-semialdehyde + NADPH + H+ (R01775, EC 1.1.1.3). Catalysed by bifunctional aspartokinase / homoserine dehydrogenase 1: EcolC_3653; bifunctional aspartokinase / homoserine dehydrogenase 2: EcolC_4075.
4) L-Homoserine <=> O-Succinyl-L-homoserine. Succinyl-CoA + L-Homoserine <=> CoA + O-Succinyl-L-homoserine (R01777, EC 2.3.1.46). Catalysed by homoserine O-succinyltransferase/O-acetyltransferase: EcolC_4017.
5) O-Succinyl-L-homoserine => L-Cystathionine. O-Succinyl-L-homoserine + L-Cysteine <=> L-Cystathionine + Succinate (R03260, EC 2.5.1.48). Catalysed by cystathionine gamma-synthase: EcolC_4076.
6) From the product of step 3: L-Homoserine => O-Phospho-L-homoserine. ATP + L-Homoserine <=> ADP + O-Phospho-L-homoserine (R01771, EC 2.7.1.39). Catalysed by homoserine kinase: EcolC_3652.
7) O-Phospho-L-homoserine => L-Cystathionine. Reaction R13363. No gene is listed for this step.
8) L-Cystathionine => L-Homocysteine. L-Cystathionine + H2O <=> L-Homocysteine + Ammonia + Pyruvate (R01286, EC 4.4.1.13). Catalysed by cysteine-S-conjugate beta-lyase: EcolC_0688; cysteine-S-conjugate beta-lyase: EcolC_2008.
9) L-Homocysteine => L-Methionine. 5-Methyltetrahydrofolate + L-Homocysteine <=> Tetrahydrofolate + L-Methionine (R00946, EC 2.1.1.13). Catalysed by 5-methyltetrahydrofolate--homocysteine methyltransferase: EcolC_4011. Alternatively: 5-Methyltetrahydropteroyltri-L-glutamate + L-Homocysteine <=> Tetrahydropteroyltri-L-glutamate + L-Methionine (R04405, EC 2.1.1.14). Catalysed by 5-methyltetrahydropteroyltriglutamate--homocysteine methyltransferase: EcolC_4179.

Reaction sequence 2:
1) L-Serine <=> O-Acetyl-L-serine. L-Serine + Acetyl-CoA <=> O-Acetyl-L-serine + CoA (R00586, EC 2.3.1.30). Catalysed by serine O-acetyltransferase: EcolC_0101.
2) O-Acetyl-L-serine + Hydrogen sulfide => L-Cysteine. O-Acetyl-L-serine + Hydrogen sulfide <=> L-Cysteine + Acetate (R00897, EC 2.5.1.47). Catalysed by cysteine synthase: EcolC_1264.

Reaction sequence 3 (genes listed for only part of it):
1) L-Methionine => S-Adenosyl-L-methionine. Orthophosphate + Diphosphate + S-Adenosyl-L-methionine <=> ATP + L-Methionine + H2O (R00177, EC 2.5.1.6). Catalysed by S-adenosylmethionine synthetase: EcolC_0772.
2) S-Adenosyl-L-methionine => S-Adenosyl-L-homocysteine. Reaction R10404. No gene is listed for this step.
3) S-Adenosyl-L-homocysteine => S-Ribosyl-L-homocysteine. S-Adenosyl-L-homocysteine + H2O <=> S-Ribosyl-L-homocysteine + Adenine (R00194, EC 3.2.2.9). Catalysed by adenosylhomocysteine nucleosidase: EcolC_3500.
4) S-Ribosyl-L-homocysteine => L-Homocysteine. S-Ribosyl-L-homocysteine <=> (S)-4,5-Dihydroxypentane-2,3-dione + L-Homocysteine (R01291, EC 4.4.1.21). Catalysed by S-ribosylhomocysteine lyase: EcolC_1020.
5) L-Homocysteine => L-Cystathionine. Reaction R10305. No gene is listed for this step.
6) L-Cystathionine <=> L-Cysteine. Reaction R01001. No gene is listed for this step.

Further reactions:
  S-Adenosyl-L-methionine => S-Adenosylmethioninamine. S-Adenosyl-L-methionine + H+ <=> S-Adenosylmethioninamine + CO2 (R00178, EC 4.1.1.50). Catalysed by S-adenosylmethionine decarboxylase: EcolC_3539.
  S-Adenosylmethioninamine => 5'-Methylthioadenosine. S-Adenosylmethioninamine + Putrescine <=> 5'-Methylthioadenosine + Spermidine (R01920, EC 2.5.1.16). Catalysed by spermidine synthase: EcolC_3538.
  5'-Methylthioadenosine => 5-Methylthio-D-ribose. 5'-Methylthioadenosine + H2O <=> Adenine + 5-Methylthio-D-ribose (R01401, EC 3.2.2.9). Catalysed by adenosylhomocysteine nucleosidase: EcolC_3500.
  5'-Methylthioadenosine => S-Methyl-5-thio-D-ribose 1-phosphate. 5'-Methylthioadenosine + Orthophosphate <=> Adenine + S-Methyl-5-thio-D-ribose 1-phosphate (R01402, EC 2.4.2.28). Catalysed by purine-nucleoside/S-methyl-5'-thioadenosine phosphorylase / adenosine deaminase: EcolC_1088.
  4-Methylthio-2-oxobutanoic acid => L-Methionine. 4-Methylthio-2-oxobutanoic acid + L-Glutamate <=> L-Methionine + 2-Oxoglutarate (R07396, EC 2.6.1.57). Catalysed by aromatic-amino-acid transaminase: EcolC_3974.
  S-Adenosyl-L-methionine => S-Adenosyl-L-homocysteine. S-Adenosyl-L-methionine + DNA cytosine <=> S-Adenosyl-L-homocysteine + 5-Methylcytosine in DNA (R04858, EC 2.1.1.37). Catalysed by DNA (cytosine-5)-methyltransferase 1: EcolC_1682.
  L-Homoserine => O-Acetyl-L-homoserine. Acetyl-CoA + L-Homoserine <=> CoA + O-Acetyl-L-homoserine (R01776, EC 2.3.1.31). Catalysed by homoserine O-succinyltransferase/O-acetyltransferase: EcolC_4017.
  O-Acetyl-L-homoserine => L-Homocysteine. O-Acetyl-L-homoserine + Thiosulfate + Thioredoxin + H+ <=> L-Homocysteine + Sulfite + Thioredoxin disulfide + Acetate (R02026). Catalysed by cystathionine gamma-synthase: EcolC_4076.
  O-Acetyl-L-homoserine => L-Cystathionine. O-Acetyl-L-homoserine + L-Cysteine <=> L-Cystathionine + Acetate (R03217, EC 2.5.1.48). Catalysed by cystathionine gamma-synthase: EcolC_4076.
  O-Succinyl-L-homoserine => 2-Oxobutanoate. O-Succinyl-L-homoserine + H2O <=> 2-Oxobutanoate + Succinate + Ammonia (R00999, EC 2.5.1.48). Catalysed by cystathionine gamma-synthase: EcolC_4076.
  2-Oxobutanoate <=> (S)-2-Aminobutanoate. (S)-2-Aminobutanoate + 2-Oxoglutarate <=> 2-Oxobutanoate + L-Glutamate (R10991, EC 2.6.1.42). Catalysed by branched-chain amino acid aminotransferase: EcolC_4232.
  (S)-2-Aminobutanoate => gamma-L-Glutamyl-L-2-aminobutyrate. ATP + L-Glutamate + (S)-2-Aminobutanoate <=> ADP + Orthophosphate + gamma-L-Glutamyl-L-2-aminobutyrate (R10993, EC 6.3.2.2). Catalysed by glutamate---cysteine ligase: EcolC_1019.
  O-Succinyl-L-homoserine => L-Homocysteine. O-Succinyl-L-homoserine + Hydrogen sulfide <=> L-Homocysteine + Succinate (R01288, EC 2.5.1.48). Catalysed by cystathionine gamma-synthase: EcolC_4076.
  L-Cysteine <=> Pyruvate. L-Cysteine + H2O <=> Hydrogen sulfide + Pyruvate + Ammonia (R00782, EC 4.4.1.13). Catalysed by cysteine-S-conjugate beta-lyase: EcolC_0688; cysteine-S-conjugate beta-lyase: EcolC_2008.
  3-Sulfino-L-alanine => 3-Sulfinylpyruvate. 3-Sulfino-L-alanine + 2-Oxoglutarate <=> 3-Sulfinylpyruvate + L-Glutamate (R02619, EC 2.6.1.1). Catalysed by aspartate aminotransferase: EcolC_2668.
  Mercaptopyruvate => Pyruvate. Mercaptopyruvate + Thioredoxin <=> Hydrogen sulfide + Pyruvate + Thioredoxin disulfide (R03105, EC 2.8.1.2). Catalysed by thiosulfate/3-mercaptopyruvate sulfurtransferase: EcolC_1156.
  L-Cysteine <=> Mercaptopyruvate. L-Cysteine + 2-Oxoglutarate <=> Mercaptopyruvate + Glutamate (R00896, EC 2.6.1.1). Catalysed by aspartate aminotransferase: EcolC_2668.
  L-Cysteate <=> 3-Sulfopyruvate. L-Cysteate + 2-Oxoglutarate <=> 3-Sulfopyruvate + L-Glutamate (R02433, EC 2.6.1.1). Catalysed by aspartate aminotransferase: EcolC_2668.
  L-Cysteine <=> D-Cysteine (R00903, EC 5.1.1.10). Catalysed by amino-acid racemase: EcolC_0875.
  D-Cysteine => Pyruvate. D-Cysteine + H2O <=> Hydrogen sulfide + Ammonia + Pyruvate (R01874, EC 4.4.1.15). Catalysed by D-cysteine desulfhydrase: EcolC_1720.
  L-Cystine => Thiocysteine. L-Cystine + H2O <=> Pyruvate + Ammonia + Thiocysteine (R02408, EC 4.4.1.13). Catalysed by cysteine-S-conjugate beta-lyase: EcolC_0688; cysteine-S-conjugate beta-lyase: EcolC_2008.
  L-Serine => Dehydroalanine. L-Serine <=> Dehydroalanine + H2O (R00590, EC 4.3.1.17). Catalysed by L-serine dehydratase: EcolC_0586, EcolC_0915, EcolC_1819.
  O-Phospho-L-serine <=> 3-Phosphonooxypyruvate. O-Phospho-L-serine + 2-Oxoglutarate <=> 3-Phosphonooxypyruvate + L-Glutamate (R04173, EC 2.6.1.52). Catalysed by phosphoserine aminotransferase: EcolC_2689.
  3-Phosphonooxypyruvate <=> 3-Phospho-D-glycerate. 3-Phospho-D-glycerate + NAD+ <=> 3-Phosphonooxypyruvate + NADH + H+ (R01513, EC 1.1.1.95). Catalysed by D-3-phosphoglycerate dehydrogenase / 2-oxoglutarate reductase: EcolC_0797.
  O-Phospho-L-serine => L-Cysteine. O-Phospho-L-serine + Hydrogen sulfide <=> L-Cysteine + Orthophosphate (R07274, EC 2.5.1.47). Catalysed by cysteine synthase: EcolC_1264.
  O-Acetyl-L-serine => S-Sulfo-L-cysteine. O-Acetyl-L-serine + Thiosulfate <=> S-Sulfo-L-cysteine + Acetate (R03132, EC 2.5.1.144). Catalysed by S-sulfo-L-cysteine synthase (O-acetyl-L-serine-dependent): EcolC_1258.
  L-Methionine S-oxide => L-Methionine. L-Methionine + Thioredoxin disulfide + H2O <=> L-Methionine S-oxide + Thioredoxin (R02025, EC 1.8.4.14). Catalysed by L-methionine (R)-S-oxide reductase: EcolC_1800.
  (2R)-3-Sulfolactate <=> 3-Sulfopyruvate. (2R)-3-Sulfolactate + NAD+ <=> 3-Sulfopyruvate + NADH + H+ (R07136, EC 1.1.1.37). Catalysed by malate dehydrogenase: EcolC_0470.

Name of this pathway: Cysteine and methionine metabolism - Escherichia coli ATCC 8739
KEGG pathway ecl00270
Class: Metabolism > Amino acid metabolism

Modules complete in this genome:
  Cysteine biosynthesis, serine => cysteine (M00021)
  Methionine biosynthesis, aspartate => homoserine => methionine (M00017)
